Cardiolipin Biosynthesis CL(12:0/12:0/12:0/i-12:0) (SMP0188945)

Organism: Homo sapiens
Category: Metabolite Pathway / Metabolic

Summary:
Cardiolipin (CL) is an important component of the inner mitochondrial membrane where it constitutes about 20% of the total lipid composition. It is essential for the optimal function of numerous enzymes that are involved in mitochondrial energy metabolism (Wikipedia). Cardiolipin biosynthesis occurs mainly in the mitochondria, but there also exists an alternative synthesis route for CDP-diacylglycerol that takes place in the endoplasmic reticulum. This second route may supplement this pathway. All membrane-localized enzymes are coloured dark green in the image. First, dihydroxyacetone phosphate (or glycerone phosphate) from glycolysis is used by the cytosolic enzyme glycerol-3-phosphate dehydrogenase [NAD(+)] to synthesize sn-glycerol 3-phosphate. Second, the mitochondrial outer membrane enzyme glycerol-3-phosphate acyltransferase esterifies an acyl-group to the sn-1 position of sn-glycerol 3-phosphate to form 1-acyl-sn-glycerol 3-phosphate (lysophosphatidic acid or LPA). Third, the enzyme 1-acyl-sn-glycerol-3-phosphate acyltransferase converts LPA into phosphatidic acid (PA or 1,2-diacyl-sn-glycerol 3-phosphate) by esterifying an acyl-group to the sn-2 position of the glycerol backbone. PA is then transferred to the inner mitochondrial membrane to continue cardiolipin synthesis. Fourth, magnesium-dependent phosphatidate cytidylyltransferase catalyzes the conversion of PA into CDP-diacylglycerol. Fifth, CDP-diacylglycerol--glycerol-3-phosphate 3-phosphatidyltransferase synthesizes phosphatidylglycerophosphate (PGP). Sixth, phosphatidylglycerophosphatase and protein-tyrosine phosphatase dephosphorylates PGP to form phosphatidylglycerol (PG). Last, cardiolipin synthase catalyzes the synthesis of cardiolipin by transferring a phosphatidyl group from a second CDP-diacylglycerol to PG. It requires a divalent metal cation cofactor.

Reactions among these elements:
1. Dihydroxyacetone phosphate + NADH => Glycerol 3-phosphate + NAD; catalysed by Glycerol-3-phosphate dehydrogenase [NAD(+)], cytoplasmic (GPD1)
2. Lauroyl-CoA + Glycerol 3-phosphate => Coenzyme A + LysoPA(12:0/0:0); catalysed by Glycerol-3-phosphate acyltransferase (GPAM), glycerol-3-phosphate acyltransferase
3. LysoPA(12:0/0:0) + Lauroyl-CoA => Coenzyme A + PA(12:0/12:0); catalysed by 1-Acyl-sn-glycerol-3-phosphate acyltransferase epsilon

Proteins:
Glycerol-3-phosphate dehydrogenase [NAD(+)], cytoplasmic (GPD1, P21695); 1-Acyl-sn-glycerol-3-phosphate acyltransferase epsilon (AGPAT5, Q9NUQ2); Phosphatidate cytidylyltransferase 2 (CDS2, O95674); CDP-diacylglycerol--glycerol-3-phosphate 3-phosphatidyltransferase, mitochondrial (PGS1, Q32NB8); Phosphatidylglycerophosphatase and protein-tyrosine phosphatase 1 (PTPMT1, Q8WUK0); Cardiolipin synthase (CRLS1, Q9UJA2); Glycerol-3-phosphate acyltransferase

Genes in the diagram:
GPAM

Metabolites:
CDP-DG(12:0/12:0); Coenzyme A; Cytidine monophosphate; Cytidine triphosphate; Dihydroxyacetone phosphate; Glycerol 3-phosphate; Hydrogen Ion; Lauroyl-CoA; LysoPA(12:0/0:0); NAD; NADH; PA(12:0/12:0); PG(16:0/16:0); PGP(12:0/12:0); Phosphate; Pyrophosphate; Water

References:
PMID 16678169, PMID 21173190, PMID 22409430, PMID 18238778, PMID 16460752, PMID 24549054, PMID 7772607, PMID 14702039, PMID 17974005